# Taurine and hypotaurine metabolism - Actinoplanes sp. L3-i22
KEGG pathway actl00430
Organism: Actinoplanes sp. L3-i22 (Prokaryotes > Bacteria > Actinomycetota > Actinoplanes)
The steps and any description are KEGG's general ones. This genome's genes are matched to them by orthology.
Only part of this genome's gene assignments is listed here.
Class: Metabolism > Metabolism of other amino acids

## Phosphate acetyltransferase-acetate kinase pathway, acetyl-CoA => acetate (module M00579, complete in this genome)
1) Acetyl-CoA <=> Acetyl phosphate. Acetyl-CoA + Orthophosphate <=> CoA + Acetyl phosphate (R00230, EC 2.3.1.8). Catalysed by phosphate acetyltransferase: pta (L3i22_098700).
2) Acetyl phosphate <=> Acetate. ATP + Acetate <=> ADP + Acetyl phosphate (R00315, EC 2.7.2.1). Catalysed by acetate kinase: ackA (L3i22_098710).

## Further reactions
  L-Cysteate => Taurine. L-Cysteate <=> Taurine + CO2 (R01682, EC 4.1.1.15). Catalysed by glutamate decarboxylase: gadB (L3i22_043610).
  2-Oxoglutarate + Taurine => L-Glutamate + Sulfoacetaldehyde. Taurine + 2-Oxoglutarate <=> Sulfoacetaldehyde + L-Glutamate (R01684, EC 2.6.1.55). Catalysed by taurine---2-oxoglutarate transaminase: L3i22_026940.
  L-Glutamate => 2-Oxoglutarate. L-Glutamate + NAD+ + H2O <=> 2-Oxoglutarate + Ammonia + NADH + H+ (R00243, EC 1.4.1.2). Catalysed by glutamate dehydrogenase: L3i22_097370.
  Taurine => 5-L-Glutamyl-taurine. (5-L-Glutamyl)-peptide + Taurine <=> Peptide + 5-L-Glutamyl-taurine (R01687, EC 2.3.2.2). Catalysed by gamma-glutamyltranspeptidase / glutathione hydrolase: L3i22_005760, ggt (L3i22_052980), ggt (L3i22_089210).
  L-Alanine <=> Pyruvate. L-Alanine + NAD+ + H2O <=> Pyruvate + Ammonia + NADH + H+ (R00396, EC 1.4.1.1). Catalysed by alanine dehydrogenase: ald (L3i22_077140), L3i22_085970.
  3-Sulfino-L-alanine => Hypotaurine. 3-Sulfino-L-alanine <=> Hypotaurine + CO2 (R02466, EC 4.1.1.15). Catalysed by glutamate decarboxylase: gadB.

## Modules complete in this genome
  Phosphate acetyltransferase-acetate kinase pathway, acetyl-CoA => acetate (M00579)
